ecModel_batch (SysBioChalmers/EnzymeConstrained_humanModels): Sulfur metabolism
Organism: Homo sapiens
9 reactions and 5 genes.

1. (No1)
   3-sulfinoalanine [cytosol] + AKG [cytosol] + H+ [cytosol] + 8.6266e-07 prot_P17174 [extracellular] -> 3-sulfinylpyruvic acid [cytosol] + glutamate [cytosol]
   Genes: GOT1

2. (No1)
   SAM [cytosol] + THF [cytosol] + 5.008e-05 prot_P50135 [extracellular] -> 5-methyl-THF [cytosol] + SAH [cytosol]
   Genes: HNMT

3. (arm)
   H2O + PAP -> pmet_HMR_4084  (cytosol)
   Genes: BPNT2 or BPNT1

4. (No1)
   pmet_HMR_4084 [cytosol] + 1.712e-05 prot_Q9NX62 [extracellular] -> AMP [cytosol] + Pi [cytosol]
   Genes: BPNT2

5. (No2)
   pmet_HMR_4084 [cytosol] + 2.5253e-05 prot_O95861 [extracellular] -> AMP [cytosol] + Pi [cytosol]
   Genes: BPNT1

6. (arm)
   H2O + PAPS -> pmet_HMR_4187  (cytosol)
   Genes: BPNT2 or BPNT1

7. (No1)
   1.712e-05 prot_Q9NX62 [extracellular] + pmet_HMR_4187 [cytosol] -> adenylyl sulfate [cytosol] + Pi [cytosol]
   Genes: BPNT2

8. (No2)
   2.5253e-05 prot_O95861 [extracellular] + pmet_HMR_4187 [cytosol] -> adenylyl sulfate [cytosol] + Pi [cytosol]
   Genes: BPNT1

9. (No1)
   dimethylglycine [cytosol] + H+ [cytosol] + SAH [cytosol] + 0.0042735 prot_Q9UL12 [extracellular] -> SAM [cytosol] + sarcosine [cytosol]
   Genes: SARDH

Genes: GOT1, HNMT, BPNT2, BPNT1, SARDH